A KEGG organism pathway
Organism: Bacillus cereus AH820 (Prokaryotes > Bacteria > Bacilli > Bacillus) (part 6 of 8)
Genes are placed on KEGG's reference pathway by orthology. The organism may not use every step.

[Further reactions]
(4R)-4-Hydroxy-2-oxoglutarate <=> L-erythro-4-Hydroxyglutamate. D-Aspartate + (4R)-4-Hydroxy-2-oxoglutarate <=> Oxaloacetate + L-erythro-4-Hydroxyglutamate (R05053, EC 2.6.1.21). Catalysed by D-alanine transaminase: dat1 (BCAH820_2281), dat2 (BCAH820_5323).
Glyoxylate <=> Glycolate. Glycolate + Acceptor <=> Glyoxylate + Reduced acceptor (R00476, EC 1.1.99.14). Catalysed by glycolate dehydrogenase FAD-linked subunit: glcD; glycolate dehydrogenase iron-sulfur subunit: BCAH820_1385.
Pyridoxine <=> Pyridoxine phosphate. ATP + Pyridoxine <=> ADP + Pyridoxine phosphate (R01909, EC 2.7.1.35). Catalysed by pyridoxine kinase: thiD2 (BCAH820_5508).
Glycine <=> L-2-Amino-3-oxobutanoic acid. Acetyl-CoA + Glycine <=> CoA + L-2-Amino-3-oxobutanoic acid (R00371, EC 2.3.1.29). Catalysed by glycine C-acetyltransferase: BCAH820_0675.
Ammonia <=> Hydroxylamine. Ammonia + NAD+ + H2O <=> Hydroxylamine + NADH + H+ (R00143, EC 1.7.99.1). Catalysed by hydroxylamine reductase: BCAH820_3458.
Ammonia <=> Carbamoyl phosphate. ATP + Ammonia + HCO3- <=> ADP + Carbamoyl phosphate + H2O (R00150, EC 2.7.2.2). Catalysed by carbamate kinase: arcC (BCAH820_0410).
L-Aspartate <=> D-Aspartate (R00491, EC 5.1.1.13). Catalysed by aspartate racemase: BCAH820_2656.
Acetate <=> Acetyl adenylate. ATP + Acetate <=> Diphosphate + Acetyl adenylate (R00316, EC 6.2.1.1). Catalysed by acetyl-CoA synthetase: BCAH820_2566, BCAH820_4763, acsA.
Acetyl adenylate <=> Acetyl-CoA. Acetyl adenylate + CoA <=> AMP + Acetyl-CoA (R00236, EC 6.2.1.1). Catalysed by acetyl-CoA synthetase: BCAH820_2566, BCAH820_4763, acsA.
Acetaldehyde <=> Acetate. Acetaldehyde + NAD+ + H2O <=> Acetate + NADH + H+ (R00710, EC 1.2.1.3). Catalysed by aldehyde dehydrogenase (NAD+): BCAH820_1374, BCAH820_2837, dhaS.
Acetaldehyde <=> Phosphonoacetaldehyde. Phosphonoacetaldehyde + H2O <=> Acetaldehyde + Orthophosphate (R00747, EC 3.11.1.1). Catalysed by phosphonoacetaldehyde hydrolase: phnX (BCAH820_1414).
Pyruvate <=> (R)-Lactate. (R)-Lactate + 2 Ferricytochrome c <=> Pyruvate + 2 Ferrocytochrome c + 2 H+ (R00197, EC 1.1.2.4). Catalysed by D-lactate dehydrogenase (cytochrome): BCAH820_3530.
Pyruvate <=> Acetyl-CoA. Acetyl-CoA + Formate <=> CoA + Pyruvate (R00212, EC 2.3.1.54). Catalysed by formate C-acetyltransferase: pfl (BCAH820_0490).
Pyruvate <=> (S)-Lactate. (S)-Lactate + NAD+ <=> Pyruvate + NADH + H+ (R00703, EC 1.1.1.27). Catalysed by L-lactate dehydrogenase: ldh1 (BCAH820_1959), ldh2 (BCAH820_4981), ldh3 (BCAH820_5106).
Pyruvate <=> L-Cysteine. L-Cysteine + H2O <=> Hydrogen sulfide + Pyruvate + Ammonia (R00782, EC 4.4.1.1, 4.4.1.13). Catalysed by cysteine-S-conjugate beta-lyase: BCAH820_4277; cysteine-S-conjugate beta-lyase: BCAH820_5017; cystathionine gamma-lyase / homocysteine desulfhydrase: BCAH820_4452.
L-Cystine <=> Thiocysteine. L-Cystine + H2O <=> Pyruvate + Ammonia + Thiocysteine (R02408, EC 4.4.1.1, 4.4.1.13). Catalysed by cysteine-S-conjugate beta-lyase: BCAH820_4277; cysteine-S-conjugate beta-lyase: BCAH820_5017; cystathionine gamma-lyase / homocysteine desulfhydrase: BCAH820_4452.
L-Cysteate <=> 3-Sulfopyruvate. L-Cysteate + 2-Oxoglutarate <=> 3-Sulfopyruvate + L-Glutamate (R02433, EC 2.6.1.1). Catalysed by aspartate aminotransferase: aspB.
Pyruvate <=> D-Alanine. D-Alanine + 2-Oxoglutarate <=> Pyruvate + D-Glutamate (R01148, EC 2.6.1.21). Catalysed by D-alanine transaminase: dat1, dat2.
D-Alanine <=> D-Alanyl-D-alanine. ATP + 2 D-Alanine <=> ADP + Orthophosphate + D-Alanyl-D-alanine (R01150, EC 6.3.2.4). Catalysed by D-alanine-D-alanine ligase: BCAH820_0257, ddlB (BCAH820_2627).
D-Alanine <=> O-D-Alanyl-poly(ribitol phosphate). ATP + D-Alanine + Poly(ribitol phosphate) <=> AMP + Diphosphate + O-D-Alanyl-poly(ribitol phosphate) (R02718, EC 6.1.1.13). Catalysed by D-alanine--poly(phosphoribitol) ligase subunit 1: dltA (BCAH820_1461); D-alanine--poly(phosphoribitol) ligase subunit 2: dltC (BCAH820_1459).
Pyruvate <=> D-Alanine. D-Amino acid + Pyruvate <=> 2-Oxo acid + D-Alanine (R01344, EC 2.6.1.21). Catalysed by D-alanine transaminase: dat1, dat2.
Pyruvate <=> Mercaptopyruvate. Mercaptopyruvate + Thioredoxin <=> Hydrogen sulfide + Pyruvate + Thioredoxin disulfide (R03105, EC 2.8.1.2). Catalysed by thiosulfate/3-mercaptopyruvate sulfurtransferase: BCAH820_1669.
L-Cysteine <=> D-Cysteine (R00903, EC 5.1.1.10). Catalysed by amino-acid racemase: BCAH820_2251, BCAH820_4873.
D-Cysteine <=> Pyruvate. D-Cysteine + H2O <=> Hydrogen sulfide + Ammonia + Pyruvate (R01874, EC 4.4.1.15). Catalysed by D-cysteine desulfhydrase: BCAH820_3241.
3-Sulfinylpyruvate <=> 3-Sulfino-L-alanine. 3-Sulfino-L-alanine + 2-Oxoglutarate <=> 3-Sulfinylpyruvate + L-Glutamate (R02619, EC 2.6.1.1). Catalysed by aspartate aminotransferase: aspB.
L-Cysteine + [Enzyme]-cysteine <=> [Enzyme]-S-sulfanylcysteine. [Enzyme]-cysteine + L-Cysteine <=> [Enzyme]-S-sulfanylcysteine + L-Alanine (R07460, EC 2.8.1.7). Catalysed by cysteine desulfurase: BCAH820_4477, BCAH820_4511, BCAH820_4766.
Taurine <=> Sulfoacetaldehyde. Taurine + Pyruvate <=> Sulfoacetaldehyde + L-Alanine (R05652, EC 2.6.1.77). Catalysed by taurine-pyruvate aminotransferase: BCAH820_1704.
Mercaptopyruvate <=> L-Cysteine. L-Cysteine + 2-Oxoglutarate <=> Mercaptopyruvate + Glutamate (R00896, EC 2.6.1.1). Catalysed by aspartate aminotransferase: aspB.
Phosphoenolpyruvate <=> Pyruvate. Nucleoside triphosphate + Pyruvate <=> NDP + Phosphoenolpyruvate (R02320, EC 2.7.1.40). Catalysed by pyruvate kinase: pykA1, pyk.
Oxaloacetate <=> L-Aspartate. L-Aspartate + H2O + Oxygen <=> Oxaloacetate + Ammonia + Hydrogen peroxide (R00357, EC 1.4.3.16, 1.4.3.2). Catalysed by L-aspartate oxidase: nadB; L-amino-acid oxidase: BCAH820_1960, BCAH820_2053.
2-Oxoglutarate <=> Succinyl-CoA. 2-Oxoglutarate + CoA + NAD+ <=> Succinyl-CoA + CO2 + NADH + H+ (R08549, EC 1.2.1.105). Catalysed by 2-oxoglutarate dehydrogenase E1 component: odhA; dihydrolipoyl dehydrogenase: acoL, pdhD, bfmbC; 2-oxoglutarate dehydrogenase E2 component (dihydrolipoamide succinyltransferase): odhB.
D-Glutamate <=> D-Glutamine. D-Glutamine + H2O <=> D-Glutamate + Ammonia (R01579, EC 3.5.1.2). Catalysed by glutaminase: glsA1, glsA2; phosphoribosylformylglycinamidine synthase subunit PurQ / glutaminase: purQ.
L-Glutamine <=> D-Glutamine (R00579, EC 5.1.1.10). Catalysed by amino-acid racemase: BCAH820_2251, BCAH820_4873.
5'-Methylthioadenosine <=> 5'-S-Methyl-5'-thioinosine. 5'-Methylthioadenosine + H2O <=> 5'-S-Methyl-5'-thioinosine + Ammonia (R09660, EC 3.5.4.31). Catalysed by 5-methylthioadenosine/S-adenosylhomocysteine deaminase: BCAH820_1903.
2-Hydroxy-6-oxoocta-2,4,7-trienoate <=> 3-Vinylcatechol. 3-Vinylcatechol + Oxygen <=> 2-Hydroxy-6-oxoocta-2,4,7-trienoate (R05404, EC 1.13.11.2). Catalysed by catechol 2,3-dioxygenase: BCAH820_3541, BCAH820_4440.
2-Methylpropanoyl-CoA <=> 2-Methylprop-2-enoyl-CoA. 2-Methylpropanoyl-CoA + Acceptor <=> 2-Methylprop-2-enoyl-CoA + Reduced acceptor (R02661, EC 1.3.8.1). Catalysed by butyryl-CoA dehydrogenase: BCAH820_5434.
(S)-3-Hydroxyisobutyrate <=> (S)-Methylmalonate semialdehyde. (S)-3-Hydroxyisobutyrate + NAD+ <=> (S)-Methylmalonate semialdehyde + NADH + H+ (R05066, EC 1.1.1.31). Catalysed by 3-hydroxyisobutyrate dehydrogenase: BCAH820_2372.
(S)-Methylmalonate semialdehyde <=> Propanoyl-CoA. (S)-Methylmalonate semialdehyde + CoA + NAD+ <=> Propanoyl-CoA + CO2 + NADH + H+ (R00935, EC 1.2.1.27). Catalysed by malonate-semialdehyde dehydrogenase (acetylating) / methylmalonate-semialdehyde dehydrogenase: mmsA1, mmsA2.
(S)-Methylmalonate semialdehyde <=> Methylmalonate. (S)-Methylmalonate semialdehyde + NAD+ + H2O <=> Methylmalonate + NADH + H+ (R03869, EC 1.2.1.3). Catalysed by aldehyde dehydrogenase (NAD+): BCAH820_1374, BCAH820_2837, dhaS.
(S)-Methylmalonate semialdehyde <=> L-3-Aminoisobutanoate. L-3-Aminoisobutanoate + 2-Oxoglutarate <=> (S)-Methylmalonate semialdehyde + L-Glutamate (R04188, EC 2.6.1.22). Catalysed by 4-aminobutyrate aminotransferase / (S)-3-amino-2-methylpropionate transaminase / 5-aminovalerate transaminase: gabT.
2-Methylpropanoyl-CoA <=> [Dihydrolipoyllysine-residue (2-methylpropanoyl)transferase] S-(2-methylpropanoyl)dihydrolipoyllysine. 2-Methylpropanoyl-CoA + Enzyme N6-(dihydrolipoyl)lysine <=> CoA + [Dihydrolipoyllysine-residue (2-methylpropanoyl)transferase] S-(2-methylpropanoyl)dihydrolipoyllysine (R02662, EC 2.3.1.168). Catalysed by 2-oxoisovalerate dehydrogenase E2 component (dihydrolipoyl transacylase): bfmbB.
Phenylpyruvate <=> 2-Hydroxyphenylacetate. Phenylpyruvate + Oxygen <=> 2-Hydroxyphenylacetate + CO2 (R01372, EC 1.13.11.27). Catalysed by 4-hydroxyphenylpyruvate dioxygenase: hppD.
D-Phenylalanine <=> Phenylpyruvate. D-Phenylalanine + 2-Oxoglutarate <=> Phenylpyruvate + D-Glutamate (R01582, EC 2.6.1.21). Catalysed by D-alanine transaminase: dat1, dat2.
L-Phenylalanine <=> Phenylpyruvate. L-Phenylalanine + H2O + Oxygen <=> Phenylpyruvate + Ammonia + Hydrogen peroxide (R00689, EC 1.4.3.2). Catalysed by L-amino-acid oxidase: BCAH820_1960, BCAH820_2053.
2-Phenylacetamide <=> Phenylacetic acid. 2-Phenylacetamide + H2O <=> Phenylacetic acid + Ammonia (R02540, EC 3.5.1.4). Catalysed by amidase: BCAH820_1957, BCAH820_2103, BCAH820_2613.
2,5-Dihydroxybenzoate <=> Maleylpyruvate. 2,5-Dihydroxybenzoate + Oxygen <=> Maleylpyruvate (R02656, EC 1.13.11.4). Catalysed by gentisate 1,2-dioxygenase: BCAH820_3034.
L-Phenylalanine <=> L-Tyrosine. Tetrahydrobiopterin + L-Phenylalanine + Oxygen <=> Dihydrobiopterin + L-Tyrosine + H2O (R01795, EC 1.14.16.1). Catalysed by phenylalanine-4-hydroxylase: BCAH820_4438.
L-Tyrosine + 3,4-Dihydroxy-L-phenylalanine <=> Dopaquinone. 3,4-Dihydroxy-L-phenylalanine + L-Tyrosine + Oxygen <=> Dopaquinone + 3,4-Dihydroxy-L-phenylalanine + H2O (R02078, EC 1.14.18.1). Catalysed by tyrosinase: BCAH820_B0256.
Ferulate <=> Feruloyl-CoA. Ferulate + CoA + ATP <=> Feruloyl-CoA + Products of ATP breakdown (R05744, EC 6.2.1.34). Catalysed by trans-feruloyl-CoA synthase: BCAH820_1964.
Itaconate <=> Itaconyl-CoA. ATP + Itaconate + CoA <=> ADP + Orthophosphate + Itaconyl-CoA (R02404, EC 6.2.1.5). Catalysed by succinyl-CoA synthetase alpha subunit: sucD; succinyl-CoA synthetase beta subunit: BCAH820_3849.
Glycerone phosphate <=> Methylglyoxal. Glycerone phosphate <=> Methylglyoxal + Orthophosphate (R01016, EC 4.2.3.3). Catalysed by methylglyoxal synthase: mgsA (BCAH820_1627).
2-Deoxy-5-keto-D-gluconic acid 6-phosphate <=> 2-Deoxy-5-keto-D-gluconic acid. 2-Deoxy-5-keto-D-gluconic acid + ATP <=> 2-Deoxy-5-keto-D-gluconic acid 6-phosphate + ADP (R05661, EC 2.7.1.92). Catalysed by 5-dehydro-2-deoxygluconokinase: BCAH820_2528.
GTP <=> Guanosine 3'-diphosphate 5'-triphosphate. ATP + GTP <=> AMP + Guanosine 3'-diphosphate 5'-triphosphate (R00429, EC 2.7.6.5). Catalysed by GTP diphosphokinase / guanosine-3',5'-bis(diphosphate) 3'-diphosphatase: BCAH820_2469, relA (BCAH820_4487); GTP pyrophosphokinase: BCAH820_1282, BCAH820_4424.
Guanosine 3'-diphosphate 5'-triphosphate <=> Guanosine 3',5'-bis(diphosphate). Guanosine 3'-diphosphate 5'-triphosphate + H2O <=> Guanosine 3',5'-bis(diphosphate) + Orthophosphate (R03409, EC 3.6.1.11, 3.6.1.40). Catalysed by exopolyphosphatase / guanosine-5'-triphosphate,3'-diphosphate pyrophosphatase: BCAH820_4011.
Guanosine 3',5'-bis(diphosphate) <=> GDP. Guanosine 3',5'-bis(diphosphate) + H2O <=> GDP + Diphosphate (R00336, EC 3.1.7.2). Catalysed by GTP diphosphokinase / guanosine-3',5'-bis(diphosphate) 3'-diphosphatase: BCAH820_2469, relA.
GDP <=> GTP. GTP + Pyruvate <=> GDP + Phosphoenolpyruvate (R00430, EC 2.7.1.40). Catalysed by pyruvate kinase: pykA1, pyk.
Guanosine <=> Guanine. Guanosine + H2O <=> Guanine + D-Ribose (R01677, EC 3.2.2.1). Catalysed by purine nucleosidase: BCAH820_2891, BCAH820_3559, BCAH820_5219, BCAH820_B0062.
Guanine <=> GMP. GMP + Diphosphate <=> Guanine + 5-Phospho-alpha-D-ribose 1-diphosphate (R01229, EC 2.4.2.22, 2.4.2.8). Catalysed by hypoxanthine phosphoribosyltransferase: hpt (BCAH820_0072), hpt2 (BCAH820_4937); xanthine phosphoribosyltransferase: xpt (BCAH820_1661).
Xanthosine <=> Xanthine. Xanthosine + H2O <=> Xanthine + D-Ribose (R02143, EC 3.2.2.1). Catalysed by purine nucleosidase: BCAH820_2891, BCAH820_3559, BCAH820_5219, BCAH820_B0062.
Xanthine <=> Xanthosine 5'-phosphate. Xanthosine 5'-phosphate + Diphosphate <=> Xanthine + 5-Phospho-alpha-D-ribose 1-diphosphate (R02142, EC 2.4.2.22, 2.4.2.8). Catalysed by hypoxanthine phosphoribosyltransferase: hpt, hpt2; xanthine phosphoribosyltransferase: xpt.
Xanthosine 5'-phosphate <=> Xanthosine. Xanthosine 5'-phosphate + H2O <=> Xanthosine + Orthophosphate (R02719, EC 3.1.3.5). Catalysed by 5'-nucleotidase: BCAH820_4124; 5'-nucleotidase / UDP-sugar diphosphatase: BCAH820_3171.
Xanthosine <=> Xanthine. Xanthosine + Orthophosphate <=> Xanthine + alpha-D-Ribose 1-phosphate (R02297, EC 2.4.2.1). Catalysed by purine-nucleoside phosphorylase: BCAH820_4110; purine-nucleoside phosphorylase: deoD.
dGTP <=> dGMP. dGTP + H2O <=> dGMP + Diphosphate (R01855, EC 3.6.1.-). Catalysed by XTP/dITP diphosphohydrolase: BCAH820_4570.
Deoxyguanosine <=> dGMP. ATP + Deoxyguanosine <=> ADP + dGMP (R01967, EC 2.7.1.113). Catalysed by deoxyguanosine kinase: BCAH820_0020.
Deoxyguanosine <=> dGMP. dGMP + H2O <=> Deoxyguanosine + Orthophosphate (R01968, EC 3.1.3.5). Catalysed by 5'-nucleotidase: BCAH820_4124; 5'-nucleotidase / UDP-sugar diphosphatase: BCAH820_3171.
Deoxyguanosine <=> Guanine. Deoxyguanosine + Orthophosphate <=> Guanine + 2-Deoxy-D-ribose 1-phosphate (R01969, EC 2.4.2.1). Catalysed by purine-nucleoside phosphorylase: BCAH820_4110; purine-nucleoside phosphorylase: deoD.
GTP <=> dGTP. GTP + Formate <=> dGTP + CO2 + H2O (R11633, EC 1.1.98.6). Catalysed by ribonucleoside-triphosphate reductase (formate): BCAH820_3614.
Dihydrofolate <=> Folate. Dihydrofolate + NAD+ <=> Folate + NADH + H+ (R02235, EC 1.5.1.3). Catalysed by dihydrofolate reductase: dfrA.
Folate <=> Tetrahydrofolate. Tetrahydrofolate + 2 NAD+ <=> Folate + 2 NADH + 2 H+ (R00937, EC 1.5.1.3). Catalysed by dihydrofolate reductase: dfrA.
Folinic acid <=> 5,10-Methenyltetrahydrofolate. ATP + Folinic acid + H+ <=> ADP + Orthophosphate + 5,10-Methenyltetrahydrofolate (R02301, EC 6.3.3.2). Catalysed by 5-formyltetrahydrofolate cyclo-ligase: BCAH820_4285.
Tetrahydrofolate <=> 10-Formyltetrahydrofolate. L-Methionyl-tRNA + 10-Formyltetrahydrofolate <=> Tetrahydrofolate + N-Formylmethionyl-tRNA (R03940, EC 2.1.2.9). Catalysed by methionyl-tRNA formyltransferase: fmt (BCAH820_3880).
Tetrahydrofolate <=> 5,10-Methenyltetrahydrofolate. 5'-Phosphoribosylglycinamide + 5,10-Methenyltetrahydrofolate + H2O <=> 5'-Phosphoribosyl-N-formylglycinamide + Tetrahydrofolate (R04326, EC 2.1.2.2). Catalysed by phosphoribosylglycinamide formyltransferase 1: purN.
Folate <=> Tetrahydrofolate. Tetrahydrofolate + 2 NADP+ <=> Folate + 2 NADPH + 2 H+ (R00940, EC 1.5.1.3). Catalysed by dihydrofolate reductase: dfrA.
Dihydrofolate <=> Folate. Dihydrofolate + NADP+ <=> Folate + NADPH + H+ (R02236, EC 1.5.1.3). Catalysed by dihydrofolate reductase: dfrA.
L-Methionine <=> 4-Methylthio-2-oxobutanoic acid. L-Methionine + H2O + Oxygen <=> 4-Methylthio-2-oxobutanoic acid + Ammonia + Hydrogen peroxide (R00648, EC 1.4.3.2). Catalysed by L-amino-acid oxidase: BCAH820_1960, BCAH820_2053.
L-Methionine <=> Methanethiol. O-Acetyl-L-homoserine + Methanethiol <=> L-Methionine + Acetate (R00651, EC 2.5.1.49). Catalysed by O-acetylhomoserine (thiol)-lyase: BCAH820_5501.
Thiosulfate <=> Sulfite. Thiosulfate + Cyanide ion <=> Sulfite + Thiocyanate (R01931, EC 2.8.1.1). Catalysed by thiosulfate/3-mercaptopyruvate sulfurtransferase: BCAH820_1669.
P1,P4-Bis(5'-adenosyl)tetraphosphate <=> ADP. P1,P4-Bis(5'-adenosyl)tetraphosphate + H2O <=> 2 ADP (R00125, EC 3.6.1.41). Catalysed by bis(5'-nucleosyl)-tetraphosphatase (symmetrical): BCAH820_4353.
Adenosine <=> Adenine. Adenosine + H2O <=> Adenine + D-Ribose (R01245, EC 3.2.2.1). Catalysed by purine nucleosidase: BCAH820_2891, BCAH820_3559, BCAH820_5219, BCAH820_B0062.
Adenosine <=> Adenine. Adenosine + Orthophosphate <=> Adenine + alpha-D-Ribose 1-phosphate (R01561, EC 2.4.2.1). Catalysed by purine-nucleoside phosphorylase: BCAH820_4110; purine-nucleoside phosphorylase: deoD; purine-nucleoside/S-methyl-5'-thioadenosine phosphorylase / adenosine deaminase: BCAH820_3915.
AMP <=> Adenine. AMP + Diphosphate <=> Adenine + 5-Phospho-alpha-D-ribose 1-diphosphate (R00190, EC 2.4.2.7). Catalysed by adenine phosphoribosyltransferase: apt1 (BCAH820_4488).
dATP <=> dADP. dATP + Pyruvate <=> dADP + Phosphoenolpyruvate (R01138, EC 2.7.1.40). Catalysed by pyruvate kinase: pykA1, pyk.
dADP <=> dAMP. ATP + dAMP <=> ADP + dADP (R01547, EC 2.7.4.3). Catalysed by adenylate kinase: adk.
dAMP <=> Deoxyadenosine. dAMP + H2O <=> Deoxyadenosine + Orthophosphate (R02088, EC 3.1.3.5). Catalysed by 5'-nucleotidase: BCAH820_4124; 5'-nucleotidase / UDP-sugar diphosphatase: BCAH820_3171.
Deoxyadenosine <=> Adenine. Deoxyadenosine + Orthophosphate <=> Adenine + 2-Deoxy-D-ribose 1-phosphate (R02557, EC 2.4.2.1). Catalysed by purine-nucleoside phosphorylase: BCAH820_4110; purine-nucleoside phosphorylase: deoD.
dAMP <=> Deoxyadenosine. ATP + Deoxyadenosine <=> ADP + dAMP (R02089, EC 2.7.1.76). Catalysed by deoxyadenosine/deoxycytidine kinase: BCAH820_0019.
ATP <=> dATP. ATP + Formate <=> dATP + CO2 + H2O (R11634, EC 1.1.98.6). Catalysed by ribonucleoside-triphosphate reductase (formate): BCAH820_3614.
Methanesulfonic acid <=> Sulfite. Methanesulfonic acid + Reduced FMN + Oxygen <=> FMN + Sulfite + H2O + Formaldehyde (R10206, EC 1.14.14.34, 1.14.14.5). Catalysed by alkanesulfonate monooxygenase: ssuD (BCAH820_2918).
L-Methionine <=> Methanethiol. L-Methionine + H2O <=> Methanethiol + Ammonia + 2-Oxobutanoate (R00654, EC 4.4.1.11). Catalysed by methionine-gamma-lyase: megL (BCAH820_4772).
L-Methionine <=> L-Methionine S-oxide. L-Methionine + Thioredoxin disulfide + H2O <=> L-Methionine S-oxide + Thioredoxin (R02025, EC 1.8.4.14). Catalysed by L-methionine (R)-S-oxide reductase: BCAH820_4771.
Cob(I)yrinate a,c diamide <=> Adenosyl cobyrinate a,c diamide. Cob(I)yrinate a,c diamide + ATP <=> Adenosyl cobyrinate a,c diamide + Triphosphate (R05220, EC 2.5.1.17). Catalysed by cob(I)alamin adenosyltransferase: BCAH820_1571.
1-(5'-Phosphoribosyl)-5-amino-4-imidazolecarboxamide <=> 5-Amino-4-imidazolecarboxyamide. 1-(5'-Phosphoribosyl)-5-amino-4-imidazolecarboxamide + Diphosphate <=> 5-Amino-4-imidazolecarboxyamide + 5-Phospho-alpha-D-ribose 1-diphosphate (R04378, EC 2.4.2.7). Catalysed by adenine phosphoribosyltransferase: apt1.
Inosine <=> Hypoxanthine. Inosine + H2O <=> Hypoxanthine + D-Ribose (R01770, EC 3.2.2.1). Catalysed by purine nucleosidase: BCAH820_2891, BCAH820_3559, BCAH820_5219, BCAH820_B0062.
Hypoxanthine <=> Adenine. Adenine + H2O <=> Hypoxanthine + Ammonia (R01244, EC 3.5.4.2). Catalysed by adenine deaminase: BCAH820_3026.
Hypoxanthine <=> Deoxyinosine. Deoxyinosine + Orthophosphate <=> Hypoxanthine + 2-Deoxy-D-ribose 1-phosphate (R02748, EC 2.4.2.1). Catalysed by purine-nucleoside phosphorylase: BCAH820_4110; purine-nucleoside phosphorylase: deoD.
IMP <=> Hypoxanthine. IMP + Diphosphate <=> Hypoxanthine + 5-Phospho-alpha-D-ribose 1-diphosphate (R01132, EC 2.4.2.8). Catalysed by hypoxanthine phosphoribosyltransferase: hpt, hpt2.
IMP <=> GMP. IMP + Ammonia + NADP+ <=> GMP + NADPH + H+ (R01134, EC 1.7.1.7). Catalysed by GMP reductase: guaC (BCAH820_5550).
Dimethylallyl diphosphate <=> tRNA containing 6-isopentenyladenosine. Dimethylallyl diphosphate + tRNA adenine <=> Diphosphate + tRNA containing 6-isopentenyladenosine (R01122, EC 2.5.1.75). Catalysed by tRNA dimethylallyltransferase: miaA (BCAH820_3723).
3-Methyl-2-oxobutanoic acid <=> L-Valine. L-Valine + H2O + NAD+ <=> 3-Methyl-2-oxobutanoic acid + Ammonia + NADH + H+ (R01434, EC 1.4.1.9). Catalysed by leucine dehydrogenase: BCAH820_4185.
3-Methyl-2-oxobutanoic acid <=> [Dihydrolipoyllysine-residue (2-methylpropanoyl)transferase] S-(2-methylpropanoyl)dihydrolipoyllysine. 3-Methyl-2-oxobutanoic acid + Enzyme N6-(lipoyl)lysine <=> [Dihydrolipoyllysine-residue (2-methylpropanoyl)transferase] S-(2-methylpropanoyl)dihydrolipoyllysine + CO2 (R01701, EC 1.2.4.4). Catalysed by 2-oxoisovalerate dehydrogenase E1 component subunit alpha: bfmbAa; 2-oxoisovalerate dehydrogenase E1 component subunit beta: bfmbAb.
2-Oxobutanoate <=> Propanoyl-CoA. 2-Oxobutanoate + CoA <=> Propanoyl-CoA + Formate (R06987, EC 2.3.1.54). Catalysed by formate C-acetyltransferase: pfl.
2-Oxobutanoate <=> 2-(alpha-Hydroxypropyl)thiamine diphosphate. 2-Oxobutanoate + Thiamin diphosphate <=> 2-(alpha-Hydroxypropyl)thiamine diphosphate + CO2 (R10996, EC 1.2.4.4). Catalysed by 2-oxoisovalerate dehydrogenase E1 component subunit alpha: bfmbAa; 2-oxoisovalerate dehydrogenase E1 component subunit beta: bfmbAb.
2-(alpha-Hydroxypropyl)thiamine diphosphate <=> Enzyme N6-(S-propyldihydrolipoyl)lysine. 2-(alpha-Hydroxypropyl)thiamine diphosphate + Enzyme N6-(lipoyl)lysine <=> Enzyme N6-(S-propyldihydrolipoyl)lysine + Thiamin diphosphate (R10997, EC 1.2.4.4). Catalysed by 2-oxoisovalerate dehydrogenase E1 component subunit alpha: bfmbAa; 2-oxoisovalerate dehydrogenase E1 component subunit beta: bfmbAb.
(S)-3-Methyl-2-oxopentanoic acid <=> L-Isoleucine. L-Isoleucine + NAD+ + H2O <=> (S)-3-Methyl-2-oxopentanoic acid + Ammonia + NADH + H+ (R02196, EC 1.4.1.9). Catalysed by leucine dehydrogenase: BCAH820_4185.
(S)-3-Methyl-2-oxopentanoic acid <=> [Dihydrolipoyllysine-residue (2-methylpropanoyl)transferase] S-(2-methylbutanoyl)dihydrolipoyllysine. (S)-3-Methyl-2-oxopentanoic acid + Enzyme N6-(lipoyl)lysine <=> [Dihydrolipoyllysine-residue (2-methylpropanoyl)transferase] S-(2-methylbutanoyl)dihydrolipoyllysine + CO2 (R04225, EC 1.2.4.4). Catalysed by 2-oxoisovalerate dehydrogenase E1 component subunit alpha: bfmbAa; 2-oxoisovalerate dehydrogenase E1 component subunit beta: bfmbAb.
(S)-2-Methylbutanoyl-CoA <=> [Dihydrolipoyllysine-residue (2-methylpropanoyl)transferase] S-(2-methylbutanoyl)dihydrolipoyllysine. (S)-2-Methylbutanoyl-CoA + Enzyme N6-(dihydrolipoyl)lysine <=> CoA + [Dihydrolipoyllysine-residue (2-methylpropanoyl)transferase] S-(2-methylbutanoyl)dihydrolipoyllysine (R03174, EC 2.3.1.168). Catalysed by 2-oxoisovalerate dehydrogenase E2 component (dihydrolipoyl transacylase): bfmbB.
D-Fructose 1-phosphate <=> Glycerone phosphate. D-Fructose 1-phosphate <=> Glycerone phosphate + D-Glyceraldehyde (R02568, EC 4.1.2.13). Catalysed by fructose-bisphosphate aldolase, class II: fba1, fba2.
D-Fructose 1-phosphate <=> D-Fructose 1,6-bisphosphate. ATP + D-Fructose 1-phosphate <=> ADP + D-Fructose 1,6-bisphosphate (R13203, EC 2.7.1.56). Catalysed by 1-phosphofructokinase: fruB (BCAH820_3727).
D-Fructose <=> D-Fructose 1-phosphate. Protein N(pi)-phospho-L-histidine + D-Fructose <=> Protein histidine + D-Fructose 1-phosphate (R03232, EC 2.7.1.202). Catalysed by fructose PTS system EIIBC or EIIC component: BCAH820_3726.
beta-D-Glucose <=> beta-D-Glucose 6-phosphate. ATP + beta-D-Glucose <=> ADP + beta-D-Glucose 6-phosphate (R01600, EC 2.7.1.2). Catalysed by glucokinase: glcK.
alpha-D-Glucose <=> Dextrin. Dextrin + H2O <=> D-Glucose + Dextrin (R01791, EC 3.2.1.10). Catalysed by oligo-1,6-glucosidase: malL (BCAH820_4034).
alpha-D-Glucose 6-phosphate <=> alpha-D-Glucose. Protein N(pi)-phospho-L-histidine + D-Glucose <=> Protein histidine + alpha-D-Glucose 6-phosphate (R02738, EC 2.7.1.199). Catalysed by sugar PTS system EIIA component: BCAH820_5411; glucose PTS system EIICBA or EIICB component: ptsG (BCAH820_4070).
CTP <=> CMP. CTP + H2O <=> CMP + Diphosphate (R00515, EC 3.6.1.-). Catalysed by nucleoside triphosphate pyrophosphatase: maF (BCAH820_4542).
CMP <=> Cytidine. CMP + H2O <=> Cytidine + Orthophosphate (R00511, EC 3.1.3.5). Catalysed by 5'-nucleotidase: BCAH820_4124; 5'-nucleotidase / UDP-sugar diphosphatase: BCAH820_3171.
Cytidine <=> Uridine. Cytidine + H2O <=> Uridine + Ammonia (R01878, EC 3.5.4.5). Catalysed by cytidine deaminase: cdd1 (BCAH820_1930), BCAH820_2860, BCAH820_3646, cdd2 (BCAH820_4323).
Cytidine <=> Cytosine. Cytidine + Orthophosphate <=> Cytosine + alpha-D-Ribose 1-phosphate (R02296, EC 2.4.2.2). Catalysed by pyrimidine-nucleoside phosphorylase: pyn1, pyn2.
CMP <=> Cytidine. ATP + Cytidine <=> ADP + CMP (R00513, EC 2.7.1.48). Catalysed by uridine kinase: BCAH820_3007, BCAH820_3200, udk (BCAH820_4460).
CMP <=> Cytidine. UTP + Cytidine <=> UDP + CMP (R00516). Catalysed by uridine kinase: BCAH820_3007, BCAH820_3200, udk.
CMP <=> Cytidine. GTP + Cytidine <=> GDP + CMP (R00517, EC 2.7.1.48). Catalysed by uridine kinase: BCAH820_3007, BCAH820_3200, udk.
CMP <=> Cytidine. dATP + Cytidine <=> dADP + CMP (R01548). Catalysed by uridine kinase: BCAH820_3007, BCAH820_3200, udk.
CMP <=> Cytidine. dGTP + Cytidine <=> dGDP + CMP (R02091). Catalysed by uridine kinase: BCAH820_3007, BCAH820_3200, udk.
CMP <=> Cytidine. dCTP + Cytidine <=> dCDP + CMP (R02371). Catalysed by uridine kinase: BCAH820_3007, BCAH820_3200, udk.
CMP <=> Cytidine. dUTP + Cytidine <=> dUDP + CMP (R02372). Catalysed by uridine kinase: BCAH820_3007, BCAH820_3200, udk.
CDP <=> CMP. ATP + CMP <=> ADP + CDP (R00512, EC 2.7.4.25). Catalysed by CMP/dCMP kinase: cmk (BCAH820_1591).
dUDP <=> dUMP. ATP + dUMP <=> ADP + dUDP (R02098, EC 2.7.4.9). Catalysed by dTMP kinase: tmk, BCAH820_5564.
dUMP <=> dCMP. dCMP + H2O <=> dUMP + Ammonia (R01663, EC 3.5.4.12). Catalysed by dCMP deaminase: comEB (BCAH820_4348).
dUTP <=> UTP. UTP + Formate <=> dUTP + CO2 + H2O (R11635, EC 1.1.98.6). Catalysed by ribonucleoside-triphosphate reductase (formate): BCAH820_3614.
CTP <=> dCTP. CTP + Formate <=> dCTP + CO2 + H2O (R11636, EC 1.1.98.6). Catalysed by ribonucleoside-triphosphate reductase (formate): BCAH820_3614.
L-Lysine <=> (3S)-3,6-Diaminohexanoate (R00461, EC 5.4.3.2). Catalysed by lysine 2,3-aminomutase: kamA (BCAH820_2325).
D-Lysine <=> 6-Amino-2-oxohexanoate. D-Lysine + 2-Oxo acid <=> 6-Amino-2-oxohexanoate + D-Amino acid (R02851, EC 2.6.1.21). Catalysed by D-alanine transaminase: dat1, dat2.
L-Serine <=> D-Serine (R00589, EC 5.1.1.10). Catalysed by amino-acid racemase: BCAH820_2251, BCAH820_4873.
D-Serine <=> Pyruvate. D-Serine <=> Pyruvate + Ammonia (R00221, EC 4.3.1.18). Catalysed by D-serine dehydratase: dsdA (BCAH820_1833).
L-Serine <=> Dehydroalanine. L-Serine <=> Dehydroalanine + H2O (R00590, EC 4.3.1.17). Catalysed by L-serine dehydratase: sdaAA1, sdaAB1, sdaAA2, sdaAB2.
L-Serine <=> 5,10-Methylenetetrahydromethanopterin. L-Serine + 5,6,7,8-Tetrahydromethanopterin <=> 5,10-Methylenetetrahydromethanopterin + Glycine + H2O (R09099, EC 2.1.2.1). Catalysed by glycine hydroxymethyltransferase: glyA.
Chitin <=> N-Acetyl-D-glucosamine. Chitin + H2O <=> N-Acetyl-D-glucosamine + Chitin (R01206, EC 3.2.1.14). Catalysed by chitinase: BCAH820_0428, chi36 (BCAH820_3735), BCAH820_3736.
Chitin <=> Chitobiose. Chitin + H2O <=> Chitobiose + Chitin (R02334, EC 3.2.1.14). Catalysed by chitinase: BCAH820_0428, chi36, BCAH820_3736.
Uroporphyrinogen I <=> Coproporphyrinogen I. Uroporphyrinogen I <=> Coproporphyrinogen I + 4 CO2 (R04972, EC 4.1.1.37). Catalysed by uroporphyrinogen decarboxylase: hemE.
Heme <=> Heme O. Heme + H2O + trans,trans-Farnesyl diphosphate <=> Heme O + Diphosphate (R07411, EC 2.5.1.141). Catalysed by heme o synthase: BCAH820_3960.
Heme O <=> Heme A. Heme O + H2O + 2 Acceptor <=> Heme A + 2 Reduced acceptor (R07412, EC 1.17.99.9). Catalysed by heme a synthase: ctaA (BCAH820_3961).
L-Proline <=> Hydroxyproline. L-Proline + 2-Oxoglutarate + Oxygen <=> Hydroxyproline + Succinate + CO2 (R01252, EC 1.14.11.2). Catalysed by prolyl 4-hydroxylase: BCAH820_4256.
Hydroxyproline <=> L-1-Pyrroline-3-hydroxy-5-carboxylate. Hydroxyproline + NAD+ <=> L-1-Pyrroline-3-hydroxy-5-carboxylate + NADH + H+ (R03291, EC 1.5.1.2). Catalysed by pyrroline-5-carboxylate reductase: BCAH820_0217, proC1, proC2, proC3.
Hydroxyproline <=> L-1-Pyrroline-3-hydroxy-5-carboxylate. Hydroxyproline + NADP+ <=> L-1-Pyrroline-3-hydroxy-5-carboxylate + NADPH + H+ (R03293, EC 1.5.1.2). Catalysed by pyrroline-5-carboxylate reductase: BCAH820_0217, proC1, proC2, proC3.
L-Proline <=> D-Proline (R01255, EC 5.1.1.4). Catalysed by proline racemase: BCAH820_0989, BCAH820_2840.
alpha-D-Ribose 1-phosphate <=> D-Ribose 5-phosphate (R01057, EC 5.4.2.2, 5.4.2.7). Catalysed by phosphoglucomutase: BCAH820_5030; phosphopentomutase: deoB (BCAH820_4111).
UMP <=> UTP. UTP + H2O <=> UMP + Diphosphate (R00662, EC 3.6.1.-). Catalysed by nucleoside triphosphate pyrophosphatase: maF.
UMP <=> Uridine. UMP + H2O <=> Uridine + Orthophosphate (R00963, EC 3.1.3.5). Catalysed by 5'-nucleotidase: BCAH820_4124; 5'-nucleotidase / UDP-sugar diphosphatase: BCAH820_3171.
UMP <=> Uracil. UMP + Diphosphate <=> Uracil + 5-Phospho-alpha-D-ribose 1-diphosphate (R00966, EC 2.4.2.9). Catalysed by uracil phosphoribosyltransferase: upp (BCAH820_5406); pyrimidine operon attenuation protein / uracil phosphoribosyltransferase: pyrR (BCAH820_3905).
UMP <=> Uridine. UTP + Uridine <=> UDP + UMP (R00967). Catalysed by uridine kinase: BCAH820_3007, BCAH820_3200, udk.
UMP <=> Uridine. GTP + Uridine <=> GDP + UMP (R00968, EC 2.7.1.48). Catalysed by uridine kinase: BCAH820_3007, BCAH820_3200, udk.
UMP <=> Uridine. ITP + Uridine <=> IDP + UMP (R00970). Catalysed by uridine kinase: BCAH820_3007, BCAH820_3200, udk.
UMP <=> Uridine. dGTP + Uridine <=> dGDP + UMP (R01880). Catalysed by uridine kinase: BCAH820_3007, BCAH820_3200, udk.

The pathway described above: Metabolic pathways - Bacillus cereus AH820
KEGG pathway bcu01100
